# Flagellar assembly - Flavobacterium psychrophilum V4-24
KEGG pathway fpw02040
Organism: Flavobacterium psychrophilum V4-24 (Prokaryotes > Bacteria > Bacteroidota > Flavobacterium)
The steps and any description are KEGG's general ones. This genome's genes are matched to them by orthology.
Only part of this genome's gene assignments is listed here.
Class: Cellular Processes > Cell motility

Genes:
  IA04_11000: RNA polymerase sigma54 factor [K03092]
